Cardiolipin Biosynthesis CL(14:0/20:5(5Z,8Z,11Z,14Z,17Z)/18:1(9Z)/18:1(9Z)) (SMP0202296)

Organism: Homo sapiens
Category: Metabolic

Description:
Cardiolipin (CL) is an important component of the inner mitochondrial membrane where it constitutes about 20% of the total lipid composition. It is essential for the optimal function of numerous enzymes that are involved in mitochondrial energy metabolism (Wikipedia). Cardiolipin biosynthesis occurs mainly in the mitochondria, but there also exists an alternative synthesis route for CDP-diacylglycerol that takes place in the endoplasmic reticulum. This second route may supplement this pathway. All membrane-localized enzymes are coloured dark green in the image. First, dihydroxyacetone phosphate (or glycerone phosphate) from glycolysis is used by the cytosolic enzyme glycerol-3-phosphate dehydrogenase [NAD(+)] to synthesize sn-glycerol 3-phosphate. Second, the mitochondrial outer membrane enzyme glycerol-3-phosphate acyltransferase esterifies an acyl-group to the sn-1 position of sn-glycerol 3-phosphate to form 1-acyl-sn-glycerol 3-phosphate (lysophosphatidic acid or LPA). Third, the enzyme 1-acyl-sn-glycerol-3-phosphate acyltransferase converts LPA into phosphatidic acid (PA or 1,2-diacyl-sn-glycerol 3-phosphate) by esterifying an acyl-group to the sn-2 position of the glycerol backbone. PA is then transferred to the inner mitochondrial membrane to continue cardiolipin synthesis. Fourth, magnesium-dependent phosphatidate cytidylyltransferase catalyzes the conversion of PA into CDP-diacylglycerol. Fifth, CDP-diacylglycerol--glycerol-3-phosphate 3-phosphatidyltransferase synthesizes phosphatidylglycerophosphate (PGP). Sixth, phosphatidylglycerophosphatase and protein-tyrosine phosphatase dephosphorylates PGP to form phosphatidylglycerol (PG). Last, cardiolipin synthase catalyzes the synthesis of cardiolipin by transferring a phosphatidyl group from a second CDP-diacylglycerol to PG. It requires a divalent metal cation cofactor.

Proteins:
Glycerol-3-phosphate dehydrogenase [NAD(+)], cytoplasmic (GPD1, P21695); 1-Acyl-sn-glycerol-3-phosphate acyltransferase epsilon (AGPAT5, Q9NUQ2); Phosphatidate cytidylyltransferase 2 (CDS2, O95674); CDP-diacylglycerol--glycerol-3-phosphate 3-phosphatidyltransferase, mitochondrial (PGS1, Q32NB8); Phosphatidylglycerophosphatase and protein-tyrosine phosphatase 1 (PTPMT1, Q8WUK0); Cardiolipin synthase (CRLS1, Q9UJA2); Glycerol-3-phosphate acyltransferase

Genes in the diagram:
GPAM

Metabolites:
CDP-DG(14:0/20:5(5Z,8Z,11Z,14Z,17Z)); CDP-DG(18:1(9Z)/18:1(9Z)); Coenzyme A; Cytidine monophosphate; Cytidine triphosphate; Dihydroxyacetone phosphate; Eicosapentaenoyl-CoA; Glycerol 3-phosphate; Hydrogen Ion; LysoPA(14:0/0:0); NAD; NADH; PA(14:0/20:5(5Z,8Z,11Z,14Z,17Z)); PG(16:0/16:0); PGP(14:0/20:5(5Z,8Z,11Z,14Z,17Z)); Phosphate; Pyrophosphate; Tetradecanoyl-CoA ; Water

Reactions among these elements:
1. Dihydroxyacetone phosphate + NADH => Glycerol 3-phosphate + NAD; enzyme: Glycerol-3-phosphate dehydrogenase [NAD(+)], cytoplasmic (GPD1)
2. CDP-DG(14:0/20:5(5Z,8Z,11Z,14Z,17Z)) + Glycerol 3-phosphate => PGP(14:0/20:5(5Z,8Z,11Z,14Z,17Z)) + Cytidine monophosphate; enzyme: CDP-diacylglycerol--glycerol-3-phosphate 3-phosphatidyltransferase, mitochondrial
3. Tetradecanoyl-CoA  + Glycerol 3-phosphate => Coenzyme A + LysoPA(14:0/0:0); enzyme: Glycerol-3-phosphate acyltransferase (GPAM), glycerol-3-phosphate acyltransferase
4. LysoPA(14:0/0:0) + Eicosapentaenoyl-CoA => Coenzyme A + PA(14:0/20:5(5Z,8Z,11Z,14Z,17Z)); enzyme: 1-Acyl-sn-glycerol-3-phosphate acyltransferase epsilon

References:
PMID 16678169, PMID 21173190, PMID 22409430, PMID 18238778, PMID 16460752, PMID 24549054, PMID 7772607, PMID 14702039, PMID 17974005